Lreu_LTH5448 (Lactobacillus_reuteri_MM41A_GEM): Pentose phosphate pathway
Organism: Limosilactobacillus reuteri
7 reactions and 14 genes.
The model file names no subsystems; reactions are grouped by the subsystem or pathway that their identifiers have in BiGG, VMH, KEGG or MetaCyc, so a group may be only a fragment of its pathway.

1. Glucose 6 phosphate isomerase, EC 5.1.3.15, 5.3.1.9
   D-Glucose 6-phosphate <-> Beta D glucose 6 phosphate  (cytosol)
   Genes: HN00_RS01365

2. 6-phosphogluconolactonase, EC 3.1.1.31
   6-phospho-D-glucono-1,5-lactone + H2O -> 6-Phospho-D-gluconate + H+  (cytosol)
   Genes: HN00_RS03705

3. Phosphogluconate dehydrogenase, EC 1.1.1.351, 1.1.1.44
   6-Phospho-D-gluconate + NADP+ -> CO2 + NADPH + D-Ribulose 5-phosphate  (cytosol)
   Genes: (LLMG_RS12405_missing or HN00_RS02145) or (HN00_RS02145 or lp_1251_missing)

4. Ribulose 5-phosphate 3-epimerase, EC 5.1.3.1
   D-Ribulose 5-phosphate <-> D-Xylulose 5-phosphate  (cytosol)
   Genes: LLMG_RS04875_missing or HN00_RS05965

5. phosphoketolase
   Phosphate + D-Xylulose 5-phosphate <-> Acetyl phosphate + Glyceraldehyde 3-phosphate + H2O  (cytosol)
   Genes: HN00_RS02255 and lp_3551_missing

6. Transketolase, EC 2.2.1.1
   D-Erythrose 4-phosphate + D-Xylulose 5-phosphate <-> D-Fructose 6-phosphate + Glyceraldehyde 3-phosphate  (cytosol)
   Genes: LLMG_RS04440_missing

7. Ribose-5-phosphate isomerase, EC 5.3.1.6
   Alpha-D-Ribose 5-phosphate <-> D-Ribulose 5-phosphate  (cytosol)
   Genes: ((HN00_RS00740 or LLMG_RS04880_missing) or (HN00_RS00740 or b4090_missing)) or (lp_0354_missing or HN00_RS00740)